400946.13 (emmamglass/ProbioticsAndWomensHealth): Toluene degradation
Organism: Wohlfahrtiimonas chitiniclastica
4 reactions and 2 genes.
The model file names no subsystems; reactions are grouped by the subsystem or pathway that their identifiers have in BiGG, VMH, KEGG or MetaCyc, so a group may be only a fragment of its pathway.
The model names genes by KEGG entries, such as rbu:PG1C_04260. These are probably homologs, not this organism's own genes.

reaction | equation | compartment | EC | gene rule | PMID
toluene, ferredoxin:oxygen oxidoreductase | Phenylcarbinol + Oxidizedferredoxin + H2O <-> Toluol + Reducedferredoxin + O2 + 2 H+ | cytosol | 1.14.13.-, 1.14.15.- | rbu:PG1C_04260 | -
Toluene,Nadph:Oxogen Oxidoreductase (3-Hydroxylating) | NADPH + O2 + H+ + Toluol -> m-Cresol + H2O + NADP | cytosol | 1.14.13.- | rbu:PG1C_04260 | -
Dienelactone Hydrolase | 2-Chloro-5-methyl-cis-dienelactone + H2O <-> 2-Chloro-5-methylmaleylacetate + H+ | cytosol | 3.1.1.45 | xba:C7S18_18470 | -
Dienelactone Hydrolase | 3-Chloro-2-methylmaleylacetate + H+ -> 3-Chloro-2-methyldienelactone + H2O | cytosol | 3.1.1.45 | xba:C7S18_18470 | -

Genes: rbu:PG1C_04260, xba:C7S18_18470